Glycine, serine, alanine, and threonine metabolism in Prevotella micans DSM 21469 JCM 16134
Subsystem of EMBL GEMs Prevotella micans DSM 21469 JCM 16134, a genome-scale metabolic model of Prevotella micans DSM 21469 JCM 16134. It holds 3 reactions and 2 genes.
The model file names no subsystems; reactions are grouped by the subsystem or pathway that their identifiers have in BiGG, VMH, KEGG or MetaCyc, so a group may be only a fragment of its pathway.

- L-2-Amino-3-oxobutanoate + CoA => Acetyl-CoA + Glycine in the cytosol. Glycine C acetyltransferase  irreversible (EC 2.3.1.37), encoded by WP_006951117.1.
- L-Allo-threonine => Acetaldehyde + Glycine in the cytosol. L-allo-Threonine Aldolase (EC 4.1.2.5), encoded by WP_006951877.1.
- L-Threonine => Acetaldehyde + Glycine in the cytosol. Threonine aldolase (EC 4.1.2.5), encoded by WP_006951877.1.